One subsystem of JX_bin_15_pep (JianfengLiu1/Biohydrogen_GEMs_iMeta), a genome-scale metabolic model of an organism or community that the file does not name: 4 reactions.
The model file names no subsystems; reactions are grouped by the subsystem or pathway that their identifiers have in BiGG, VMH, KEGG or MetaCyc, so a group may be only a fragment of its pathway.

1. 4 Aminobenzoate mitochondrial transport via diffusion
   4-Aminobenzoate [cytosol] ⇌ 4-Aminobenzoate [extracellular space]

2. Release of biotin across the basolatral membrane
   Biotin [cytosol] ⇌ Biotin [extracellular space]

3. Thiamine transprot (passive - red blood cell)
   Thiamin [extracellular space] ⇌ Thiamin [cytosol]

4. TMAMt
   Trimethylamine [extracellular space] ⇌ Trimethylamine [cytosol]

Subsystem: Transport of unknown mechanism